29360.0 (lanl/friendlyNets): D-Glutamine and D-glutamate metabolism
Organism: Cellulosilyticum lentocellum
3 reactions and 3 genes.
The model file names no subsystems; reactions are grouped by the subsystem or pathway that their identifiers have in BiGG, VMH, KEGG or MetaCyc, so a group may be only a fragment of its pathway.

- UDP-MurNAc + ATP + L-Alanine → UDP-N-acetylmuramoyl-L-alanine + ADP + Phosphate + H+ in the cytosol. UDP-N-acetylmuramate:L-alanine ligase (ADP-forming) (EC 6.3.2.8), encoded by ADZ82825.1.
- D-Glutamate + ATP + UDP-N-acetylmuramoyl-L-alanine → ADP + Phosphate + H+ + UDP-N-acetylmuramoyl-L-alanyl-D-glutamate in the cytosol. UDP-N-acetylmuramoyl-L-alanine:D-glutamate ligase(ADP-forming) (EC 6.3.2.9), encoded by ADZ84039.1.
- L-Glutamate ⇌ D-Glutamate in the cytosol. glutamate racemase (EC 5.1.1.3), encoded by ADZ83402.1.